Metabolite Repair in an organism or community that the file does not name
Subsystem of AA4 (Toepfer-Lab/C7-maize-syncom), a genome-scale metabolic model of an organism or community that the file does not name. It holds 8 reactions and 2 genes.
The model file names no subsystems; reactions are grouped by the subsystem or pathway that their identifiers have in BiGG, VMH, KEGG or MetaCyc, so a group may be only a fragment of its pathway.

1. NADH hydratase
   H2O + NADH → (R)-NADHX  (cytosol)
   Genes: WP_020884442.1 (can also be spontaneous)

2. NADHX epimerase
   Adenosine 5'-(3-{5-[(2S)-5-carbamoyl-2-hydroxy-3,4-dihydropyridin-1-yl]-5-deoxy-?-D-ribofuranosyl} dihydrogen diphosphate) ⇌ (R)-NADHX  (cytosol)
   Genes: WP_025206258.1

3. NADH hydratase
   H2O + NADH → Adenosine 5'-(3-{5-[(2S)-5-carbamoyl-2-hydroxy-3,4-dihydropyridin-1-yl]-5-deoxy-?-D-ribofuranosyl} dihydrogen diphosphate)  (cytosol)
   Genes: WP_020884442.1 (can also be spontaneous)

4. NADHX dehydratase
   ADP + Adenosine 5'-(3-{5-[(2S)-5-carbamoyl-2-hydroxy-3,4-dihydropyridin-1-yl]-5-deoxy-?-D-ribofuranosyl} dihydrogen diphosphate) → AMP + H+ + NADH + Phosphate  (cytosol)
   Genes: WP_025206258.1

5. NADPH hydratase
   H2O + NADPH → (R)-NADPHX  (cytosol)
   Genes: WP_020884442.1 (can also be spontaneous)

6. NADPHX epimerase
   (R)-NADPHX ⇌ (S)-NADPHX  (cytosol)
   Genes: WP_025206258.1

7. NADPHX dehydratase
   ADP + (S)-NADPHX → AMP + H+ + NADPH + Phosphate  (cytosol)
   Genes: WP_025206258.1

8. NADPH hydratase
   H2O + NADPH → (S)-NADPHX  (cytosol)
   Genes: WP_020884442.1 (can also be spontaneous)